A KEGG organism pathway
Organism: Novosphingobium aromaticivorans (Prokaryotes > Bacteria > Alphaproteobacteria > Novosphingobium) (part 8 of 8)
The steps and any description are KEGG's general ones. This genome's genes are matched to them by orthology.

Further reactions
- Glutathione disulfide <=> Glutathione. 2 Glutathione + NADP+ <=> Glutathione disulfide + NADPH + H+ (R00115, EC 1.8.1.7). Catalysed by glutathione reductase (NADPH): Saro_1810.
- Glutathione disulfide <=> Glutathione. Hydrogen peroxide + 2 Glutathione <=> Glutathione disulfide + 2 H2O (R00274, EC 1.11.1.9). Catalysed by glutathione peroxidase: Saro_0565, Saro_1769.
- Glutathione disulfide <=> Glutathione. 2 Glutathione + ROOH <=> Glutathione disulfide + H2O + ROH (R12578, EC 1.11.1.27). Catalysed by glutaredoxin/glutathione-dependent peroxiredoxin: Saro_2004.
- L-Fucose <=> L-Fucono-1,5-lactone. L-Fucose + NAD+ <=> L-Fucono-1,5-lactone + NADH + H+ (R08926, EC 1.1.1.122). Catalysed by D-threo-aldose 1-dehydrogenase: Saro_2433.
- L-Fucono-1,5-lactone <=> L-Fuconate. L-Fucono-1,5-lactone + H2O <=> L-Fuconate (R10689, EC 3.1.1.120). Catalysed by L-fucono-1,5-lactonase: Saro_2432.
- (R)-2,3-Dihydroxypropane-1-sulfonate <=> (2R)-3-Sulfolactate. (R)-2,3-Dihydroxypropane-1-sulfonate + 2 NAD+ + H2O <=> (2R)-3-Sulfolactate + 2 NADH + 2 H+ (R09545, EC 1.1.1.308). Catalysed by sulfopropanediol 3-dehydrogenase: Saro_3423.
- Nitroalkane <=> Nitrite. Ethylnitronate + Oxygen + Reduced FMN <=> Acetaldehyde + Nitrite + FMN + H2O (R00025, EC 1.13.12.16). Catalysed by nitronate monooxygenase: Saro_1176, Saro_2269.
- (R)-Malate <=> Pyruvate. (R)-Malate + NAD+ <=> Pyruvate + CO2 + NADH + H+ (R00215, EC 1.1.1.83). Catalysed by tartrate dehydrogenase/decarboxylase / D-malate dehydrogenase: Saro_2935, Saro_3895.
- 4-Carboxy-4-hydroxy-2-oxoadipate <=> Oxaloacetate. 4-Carboxy-4-hydroxy-2-oxoadipate <=> Oxaloacetate + Pyruvate (R00350, EC 4.1.3.17). Catalysed by 4-hydroxy-4-methyl-2-oxoglutarate aldolase: Saro_2817.
- 4-Hydroxy-2-oxoglutarate <=> Glyoxylate. 4-Hydroxy-2-oxoglutarate <=> Pyruvate + Glyoxylate (R00470, EC 4.1.3.42). Catalysed by 2-dehydro-3-deoxyphosphogluconate aldolase / (4S)-4-hydroxy-2-oxoglutarate aldolase: Saro_2568.
- L-Asparagine <=> L-Aspartate. L-Asparagine + H2O <=> L-Aspartate + Ammonia (R00485, EC 3.5.1.1). Catalysed by L-asparaginase: Saro_0548.
- L-Asparagine <=> L-Aspartate. ATP + L-Aspartate + L-Glutamine + H2O <=> AMP + Diphosphate + L-Asparagine + L-Glutamate (R00578, EC 6.3.5.4). Catalysed by asparagine synthase (glutamine-hydrolysing): Saro_2327, Saro_3241.
- ITP <=> IMP. ITP + H2O <=> IMP + Diphosphate (R00720, EC 3.6.1.66). Catalysed by XTP/dITP diphosphohydrolase: Saro_2062; nucleoside triphosphate diphosphatase: Saro_1933.
- ITP <=> IDP. ATP + IDP <=> ADP + ITP (R00722, EC 2.7.4.6). Catalysed by nucleoside-diphosphate kinase: Saro_0894.
- Ethanol <=> Acetaldehyde. Ethanol + NAD+ <=> Acetaldehyde + NADH + H+ (R00754, EC 1.1.1.1). Catalysed by S-(hydroxymethyl)glutathione dehydrogenase / alcohol dehydrogenase: Saro_0874, Saro_0995, Saro_3679; alcohol dehydrogenase, propanol-preferring: Saro_3463.
- D-Sorbitol <=> D-Fructose. D-Sorbitol + NAD+ <=> D-Fructose + NADH + H+ (R00875, EC 1.1.1.14). Catalysed by L-iditol 2-dehydrogenase: Saro_3643.
- Dolichyl phosphate D-mannose <=> GDP-mannose + Dolichyl phosphate. GDP-mannose + Dolichyl phosphate <=> GDP + Dolichyl phosphate D-mannose (R01009, EC 2.4.1.83). Catalysed by dolichol-phosphate mannosyltransferase: Saro_2663.
- ADP-ribose <=> D-Ribose 5-phosphate. ADP-ribose + H2O <=> AMP + D-Ribose 5-phosphate (R01054, EC 3.6.1.13, 3.6.1.-). Catalysed by ADP-ribose diphosphatase: Saro_0876.
- Butanal <=> Butanoyl-CoA. Butanal + CoA + NAD+ <=> Butanoyl-CoA + NADH + H+ (R01172, EC 1.2.1.10). Catalysed by acetaldehyde dehydrogenase: Saro_3688, Saro_3853.
- O-Acetyl-L-homoserine <=> L-Homocysteine. O-Acetyl-L-homoserine + Hydrogen sulfide <=> L-Homocysteine + Acetate (R01287, EC 2.5.1.49). Catalysed by O-acetylhomoserine (thiol)-lyase: Saro_0813.
- Acyl-[acyl-carrier protein] <=> trans-2,3-Dehydroacyl-[acyl-carrier protein]. Acyl-[acyl-carrier protein] + NADP+ <=> trans-2,3-Dehydroacyl-[acyl-carrier protein] + NADPH + H+ (R01404, EC 1.3.1.10). Catalysed by enoyl-[acyl-carrier protein] reductase I: Saro_0051.
- 1,4-beta-D-Xylan <=> D-Xylose. D-Xylose + 1,4-beta-D-Xylan <=> 1,4-beta-D-Xylan + H2O (R01433, EC 3.2.1.37). Catalysed by xylan 1,4-beta-xylosidase: Saro_2914, Saro_3522.
- D-Xylose <=> D-Xylulose (R01432, EC 5.3.1.5). Catalysed by xylose isomerase: Saro_0757.
- Cob(I)alamin <=> Cobamide coenzyme. ATP + Cob(I)alamin <=> Triphosphate + Cobamide coenzyme (R01492, EC 2.5.1.17). Catalysed by cob(I)alamin adenosyltransferase: Saro_0553; cob(I)alamin adenosyltransferase: Saro_0331.
- Deoxycytidine <=> dCMP. dCMP + H2O <=> Deoxycytidine + Orthophosphate (R01664, EC 3.1.3.5). Catalysed by 5'-nucleotidase: Saro_0559.
- Pyridoxal <=> Pyridoxamine. Pyridoxamine + H2O + Oxygen <=> Pyridoxal + Ammonia + Hydrogen peroxide (R01710, EC 1.4.3.5). Catalysed by pyridoxamine 5'-phosphate oxidase: Saro_0048.
- Pyridoxal <=> Pyridoxine. Pyridoxine + Oxygen <=> Pyridoxal + Hydrogen peroxide (R01711, EC 1.4.3.5). Catalysed by pyridoxamine 5'-phosphate oxidase: Saro_0048.
- (R)-S-Lactoylglutathione <=> (R)-Lactate. (R)-S-Lactoylglutathione + H2O <=> Glutathione + (R)-Lactate (R01736, EC 3.1.2.6). Catalysed by hydroxyacylglutathione hydrolase: Saro_0614, Saro_1321, Saro_2370.
- O-Acetyl-L-homoserine <=> L-Homoserine. Acetyl-CoA + L-Homoserine <=> CoA + O-Acetyl-L-homoserine (R01776, EC 2.3.1.31). Catalysed by homoserine O-succinyltransferase/O-acetyltransferase: Saro_0684.
- Quinate <=> 3-Dehydroquinate. Quinate + NAD+ <=> 3-Dehydroquinate + NADH + H+ (R01872, EC 1.1.1.24). Catalysed by quinate/shikimate dehydrogenase (NAD+): Saro_1590.
- O-Acetyl-L-homoserine <=> L-Homocysteine. O-Acetyl-L-homoserine + Thiosulfate + Thioredoxin + H+ <=> L-Homocysteine + Sulfite + Thioredoxin disulfide + Acetate (R02026). Catalysed by O-acetylhomoserine (thiol)-lyase: Saro_0813.
- Imidazole-4-acetaldehyde <=> Imidazole-4-acetate. Imidazole-4-acetaldehyde + NAD+ + H2O <=> Imidazole-4-acetate + NADH + H+ (R04065, EC 1.2.1.3). Catalysed by aldehyde dehydrogenase (NAD+): Saro_1104, Saro_1197, Saro_2599, Saro_2801, Saro_2938, Saro_3700.
- Nicotinamide-beta-riboside <=> Nicotinamide D-ribonucleotide. Nicotinamide D-ribonucleotide + H2O <=> Nicotinamide-beta-riboside + Orthophosphate (R02323, EC 3.1.3.5). Catalysed by 5'-nucleotidase: Saro_0559.
- Nicotinamide D-ribonucleotide <=> NAD+. NAD+ + H2O <=> AMP + Nicotinamide D-ribonucleotide (R00103, EC 3.6.1.22, 3.6.1.9). Catalysed by NAD+ diphosphatase: Saro_0962; nucleoside triphosphate diphosphatase: Saro_1933.
- Nicotinamide D-ribonucleotide <=> NAD+. ATP + Nicotinamide D-ribonucleotide <=> Diphosphate + NAD+ (R00137, EC 2.7.7.18). Catalysed by nicotinate-nucleotide adenylyltransferase: Saro_0059.
- Nicotinamide D-ribonucleotide <=> Nicotinate D-ribonucleotide. Nicotinamide D-ribonucleotide + H2O <=> Nicotinate D-ribonucleotide + Ammonia (R02322, EC 3.5.1.42). Catalysed by nicotinamide-nucleotide amidase: Saro_1740, Saro_1923.
- L-Rhamnose <=> L-Rhamnulose (R02437, EC 5.3.1.14). Catalysed by L-rhamnose isomerase / sugar isomerase: Saro_1726.
- Deoxycytidine <=> Deoxyuridine. Deoxycytidine + H2O <=> Deoxyuridine + Ammonia (R02485, EC 3.5.4.5). Catalysed by cytidine deaminase: Saro_0145.
- Deoxyuridine <=> dUMP. ATP + Deoxyuridine <=> ADP + dUMP (R02099, EC 2.7.1.21). Catalysed by thymidine kinase: Saro_2487.
- Deoxyuridine <=> dUMP. dUMP + H2O <=> Deoxyuridine + Orthophosphate (R02102, EC 3.1.3.5). Catalysed by 5'-nucleotidase: Saro_0559.
- Deoxyuridine <=> Uracil. Deoxyuridine + Orthophosphate <=> Uracil + 2-Deoxy-D-ribose 1-phosphate (R02484, EC 2.4.2.4). Catalysed by thymidine phosphorylase: Saro_3581.
- (R)-Lactaldehyde <=> Methylglyoxal. (R)-Lactaldehyde + NAD+ <=> Methylglyoxal + NADH + H+ (R02527, EC 1.1.1.79). Catalysed by glyoxylate/hydroxypyruvate reductase: Saro_2948.
- (R)-S-Lactoylglutathione <=> Methylglyoxal. (R)-S-Lactoylglutathione <=> Glutathione + Methylglyoxal (R02530, EC 4.4.1.5). Catalysed by lactoylglutathione lyase: Saro_3037.
- beta-D-Fructose 6-phosphate <=> alpha-D-Glucose 6-phosphate. alpha-D-Glucose 6-phosphate <=> beta-D-Fructose 6-phosphate (R02740, EC 5.3.1.9). Catalysed by glucose-6-phosphate isomerase: Saro_1809.
- 3-Oxoacyl-[acyl-carrier protein] <=> (3R)-3-Hydroxyacyl-[acyl-carrier protein]. (3R)-3-Hydroxyacyl-[acyl-carrier protein] + NADP+ <=> 3-Oxoacyl-[acyl-carrier protein] + NADPH + H+ (R02767, EC 1.1.1.100). Catalysed by 3-oxoacyl-[acyl-carrier protein] reductase: Saro_1428, Saro_1564, Saro_2510, Saro_3608, Saro_3638, Saro_3763, Saro_3776, Saro_3807.
- (3R)-3-Hydroxyacyl-[acyl-carrier protein] <=> trans-2,3-Dehydroacyl-[acyl-carrier protein]. (3R)-3-Hydroxyacyl-[acyl-carrier protein] <=> trans-2,3-Dehydroacyl-[acyl-carrier protein] + H2O (R10208, EC 4.2.1.59). Catalysed by 3-hydroxyacyl-[acyl-carrier-protein] dehydratase: Saro_1379.
- UDP-N-acetylmuramoyl-L-alanine <=> UDP-N-acetylmuramoyl-L-alanyl-D-glutamate. ATP + UDP-N-acetylmuramoyl-L-alanine + D-Glutamate <=> ADP + Orthophosphate + UDP-N-acetylmuramoyl-L-alanyl-D-glutamate (R02783, EC 6.3.2.9). Catalysed by UDP-N-acetylmuramoylalanine--D-glutamate ligase: Saro_1131.
- UDP-N-acetylmuramoyl-L-alanyl-gamma-D-glutamyl-L-lysine <=> UDPMurNAc(oyl-L-Ala-D-gamma-Glu-L-Lys-D-Ala-D-Ala). ATP + UDP-N-acetylmuramoyl-L-alanyl-gamma-D-glutamyl-L-lysine + D-Alanyl-D-alanine <=> ADP + Orthophosphate + UDPMurNAc(oyl-L-Ala-D-gamma-Glu-L-Lys-D-Ala-D-Ala) (R04573, EC 6.3.2.10). Catalysed by UDP-N-acetylmuramoyl-tripeptide--D-alanyl-D-alanine ligase: Saro_1129.
- UDPMurNAc(oyl-L-Ala-D-gamma-Glu-L-Lys-D-Ala-D-Ala) <=> MurAc(oyl-L-Ala-D-gamma-Glu-L-Lys-D-Ala-D-Ala)-diphospho-undecaprenol. UDPMurNAc(oyl-L-Ala-D-gamma-Glu-L-Lys-D-Ala-D-Ala) + di-trans,poly-cis-Undecaprenyl phosphate <=> UMP + MurAc(oyl-L-Ala-D-gamma-Glu-L-Lys-D-Ala-D-Ala)-diphospho-undecaprenol (R05629, EC 2.7.8.13). Catalysed by phospho-N-acetylmuramoyl-pentapeptide-transferase: Saro_1130.
- MurAc(oyl-L-Ala-D-gamma-Glu-L-Lys-D-Ala-D-Ala)-diphospho-undecaprenol <=> Undecaprenyl-diphospho-N-acetylmuramoyl-(N-acetylglucosamine)-L-alanyl-gamma-D-glutamyl-L-lysyl-D-alanyl-D-alanine. MurAc(oyl-L-Ala-D-gamma-Glu-L-Lys-D-Ala-D-Ala)-diphospho-undecaprenol + UDP-N-acetyl-alpha-D-glucosamine <=> Undecaprenyl-diphospho-N-acetylmuramoyl-(N-acetylglucosamine)-L-alanyl-gamma-D-glutamyl-L-lysyl-D-alanyl-D-alanine + UDP (R05662, EC 2.4.1.227). Catalysed by UDP-N-acetylglucosamine--N-acetylmuramyl-(pentapeptide) pyrophosphoryl-undecaprenol N-acetylglucosamine transferase: Saro_1133.
- XTP <=> Xanthosine 5'-phosphate. XTP + H2O <=> Xanthosine 5'-phosphate + Diphosphate (R02720, EC 3.6.1.66). Catalysed by XTP/dITP diphosphohydrolase: Saro_2062.
- Pantetheine <=> Pantetheine 4'-phosphate. ATP + Pantetheine <=> ADP + Pantetheine 4'-phosphate (R02971, EC 2.7.1.33). Catalysed by type III pantothenate kinase: Saro_2285.
- UDP-N-acetylmuramoyl-L-alanine <=> UDP-N-acetylmuramate. ATP + UDP-N-acetylmuramate + L-Alanine <=> ADP + Orthophosphate + UDP-N-acetylmuramoyl-L-alanine (R03193, EC 6.3.2.8). Catalysed by UDP-N-acetylmuramate--alanine ligase: Saro_1134, Saro_1425.
- 4-Trimethylammoniobutanal <=> 4-Trimethylammoniobutanoate. 4-Trimethylammoniobutanal + NAD+ + H2O <=> 4-Trimethylammoniobutanoate + NADH + H+ (R03283, EC 1.2.1.3). Catalysed by aldehyde dehydrogenase (NAD+): Saro_1104, Saro_1197, Saro_2599, Saro_2801, Saro_2938, Saro_3700.
- Carbamate <=> Carbamoyl phosphate. ATP + Carbamate <=> ADP + Carbamoyl phosphate (R01395, EC 6.3.5.5). Catalysed by carbamoyl-phosphate synthase large subunit: Saro_2230; carbamoyl-phosphate synthase small subunit: Saro_2231.
- D-Allose 6-phosphate <=> D-Allulose 6-phosphate (R09030, EC 5.3.1.6). Catalysed by ribose 5-phosphate isomerase B: Saro_2239.
- L-Selenocysteine <=> L-Alanine + Hydrogen selenide. L-Selenocysteine + Reduced acceptor <=> Hydrogen selenide + L-Alanine + Acceptor (R03599, EC 4.4.1.16). Catalysed by cysteine desulfurase / selenocysteine lyase: Saro_0199.
- Phylloquinone <=> Phylloquinol. Phylloquinone + NADH + H+ <=> Phylloquinol + NAD+ (R03816, EC 1.6.5.2). Catalysed by NAD(P)H dehydrogenase (quinone): Saro_2808.
- Glutaminyl-tRNA <=> L-Glutamyl-tRNA(Gln). Glutaminyl-tRNA + L-Glutamate + Orthophosphate + ADP <=> L-Glutamyl-tRNA(Gln) + L-Glutamine + ATP + H2O (R03905, EC 6.3.5.7). Catalysed by aspartyl-tRNA(Asn)/glutamyl-tRNA(Gln) amidotransferase subunit A: Saro_2832; aspartyl-tRNA(Asn)/glutamyl-tRNA(Gln) amidotransferase subunit B: Saro_2831; aspartyl-tRNA(Asn)/glutamyl-tRNA(Gln) amidotransferase subunit C: Saro_2833.
- 2-Hydroxyglutarate <=> 2-Hydroxyglutaryl-CoA. Acetyl-CoA + 2-Hydroxyglutarate <=> Acetate + 2-Hydroxyglutaryl-CoA (R04000, EC 2.8.3.12). Catalysed by glutaconate CoA-transferase, subunit B: Saro_3752.
- 3-Hydroxyisovaleryl-CoA <=> 3-Methylcrotonyl-CoA. 3-Hydroxyisovaleryl-CoA <=> 3-Methylcrotonyl-CoA + H2O (R04137, EC 4.2.1.17). Catalysed by enoyl-CoA hydratase: Saro_0860.
- Globoside <=> alpha-D-Galactosyl-(1->4)-beta-D-galactosyl-(1->4)-beta-D-glucosyl-(1<->1)-ceramide. alpha-D-Galactosyl-(1->4)-beta-D-galactosyl-(1->4)-beta-D-glucosyl-(1<->1)-ceramide + N-Acetyl-D-galactosamine <=> Globoside + H2O (R04184, EC 3.2.1.52). Catalysed by hexosaminidase: Saro_2417.
- alpha-D-Galactosyl-(1->4)-beta-D-galactosyl-(1->4)-beta-D-glucosyl-(1<->1)-ceramide <=> Lactosylceramide. alpha-D-Galactosyl-(1->4)-beta-D-galactosyl-(1->4)-beta-D-glucosyl-(1<->1)-ceramide + H2O <=> D-Galactose + Lactosylceramide (R03618, EC 3.2.1.22). Catalysed by alpha-galactosidase: Saro_1878.
- (2S,3S)-3-Hydroxy-2-methylbutanoyl-CoA <=> 2-Methylbut-2-enoyl-CoA. (2S,3S)-3-Hydroxy-2-methylbutanoyl-CoA <=> 2-Methylbut-2-enoyl-CoA + H2O (R04204, EC 4.2.1.17). Catalysed by enoyl-CoA hydratase: Saro_0860.
- 2-Methylbut-2-enoyl-CoA <=> (S)-2-Methylbutanoyl-CoA. (S)-2-Methylbutanoyl-CoA + Acceptor <=> 2-Methylbut-2-enoyl-CoA + Reduced acceptor (R03172, EC 1.3.8.7). Catalysed by acyl-CoA dehydrogenase: Saro_0282, Saro_0996, Saro_1221, Saro_1705, Saro_2511, Saro_3625.
- 2-Hydroxy-2-hydropyrone-4,6-dicarboxylate <=> 2-Pyrone-4,6-dicarboxylate. 2-Hydroxy-2-hydropyrone-4,6-dicarboxylate + NAD+ <=> 2-Pyrone-4,6-dicarboxylate + NADH + H+ (R04278, EC 1.1.1.312). Catalysed by 2-hydroxy-4-carboxymuconate semialdehyde hemiacetal dehydrogenase: Saro_2811.
- 2-Pyrone-4,6-dicarboxylate <=> (1E)-4-Oxobut-1-ene-1,2,4-tricarboxylate. 2-Pyrone-4,6-dicarboxylate + H2O <=> (1E)-4-Oxobut-1-ene-1,2,4-tricarboxylate (R04277, EC 3.1.1.57). Catalysed by 2-pyrone-4,6-dicarboxylate lactonase: Saro_2819.
- (1E)-4-Oxobut-1-ene-1,2,4-tricarboxylate <=> (1E,3E)-4-Hydroxybuta-1,3-diene-1,2,4-tricarboxylate (R07839, EC 5.3.2.8). Catalysed by 4-oxalomesaconate tautomerase: Saro_2818.
- 2-Hydroxy-2-hydropyrone-4,6-dicarboxylate <=> 2-Pyrone-4,6-dicarboxylate. 2-Hydroxy-2-hydropyrone-4,6-dicarboxylate + NADP+ <=> 2-Pyrone-4,6-dicarboxylate + NADPH + H+ (R04279, EC 1.1.1.312). Catalysed by 2-hydroxy-4-carboxymuconate semialdehyde hemiacetal dehydrogenase: Saro_2811.
- 4-Hydroxyphenylethanol <=> 4-Hydroxyphenylacetaldehyde. 4-Hydroxyphenylethanol + NAD+ <=> 4-Hydroxyphenylacetaldehyde + NADH + H+ (R04304, EC 1.1.1.90). Catalysed by aryl-alcohol dehydrogenase: Saro_2504, Saro_3899.
- O-1-Alk-1-enyl-2-acyl-sn-glycero-3-phosphoethanolamine <=> 1-Alkenyl-2-acylglycerol. O-1-Alk-1-enyl-2-acyl-sn-glycero-3-phosphoethanolamine + H2O <=> 1-Alkenyl-2-acylglycerol + Ethanolamine phosphate (R07381, EC 3.1.4.3). Catalysed by phospholipase C: Saro_1552.
- 4-Carboxy-4-hydroxy-2-oxoadipate <=> (1E)-4-Oxobut-1-ene-1,2,4-tricarboxylate. 4-Carboxy-4-hydroxy-2-oxoadipate <=> (1E)-4-Oxobut-1-ene-1,2,4-tricarboxylate + H2O (R04478, EC 4.2.1.83). Catalysed by 4-oxalmesaconate hydratase: Saro_2814, Saro_3833.
- N-Acetyl-D-galactosaminyl-(N-acetylneuraminyl)-D-galactosyl-D-glucosylceramide <=> GM3. N-Acetyl-D-galactosaminyl-(N-acetylneuraminyl)-D-galactosyl-D-glucosylceramide + H2O <=> GM3 + N-Acetyl-D-galactosamine (R04586, EC 3.2.1.52). Catalysed by hexosaminidase: Saro_2417.
- 3-(3-Hydroxyphenyl)propanoic acid <=> 3-(2,3-Dihydroxyphenyl)propanoate. 3-(3-Hydroxyphenyl)propanoic acid + Oxygen + NADH + H+ <=> 3-(2,3-Dihydroxyphenyl)propanoate + H2O + NAD+ (R06786, EC 1.14.13.127). Catalysed by 3-(3-hydroxy-phenyl)propionate hydroxylase: Saro_3413.
- Phenylpropanoate <=> cis-3-(Carboxy-ethyl)-3,5-cyclo-hexadiene-1,2-diol. Phenylpropanoate + Oxygen + NADH + H+ <=> cis-3-(Carboxy-ethyl)-3,5-cyclo-hexadiene-1,2-diol + NAD+ (R06782, EC 1.14.12.19). Catalysed by 3-phenylpropionate/trans-cinnamate dioxygenase ferredoxin reductase component: Saro_0216, Saro_3838.
- 5-Hydroxyindoleacetaldehyde <=> 5-Hydroxyindoleacetate. 5-Hydroxyindoleacetaldehyde + NAD+ + H2O <=> 5-Hydroxyindoleacetate + H+ + NADH (R04903, EC 1.2.1.3). Catalysed by aldehyde dehydrogenase (NAD+): Saro_1104, Saro_1197, Saro_2599, Saro_2801, Saro_2938, Saro_3700.
- L-Selenocystathionine <=> Selenohomocysteine. L-Selenocystathionine + H2O <=> Selenohomocysteine + Ammonia + Pyruvate (R04941, EC 4.4.1.13). Catalysed by cysteine-S-conjugate beta-lyase: Saro_2554.
- Selenohomocysteine <=> L-Selenomethionine. Selenohomocysteine + 5-Methyltetrahydropteroyltri-L-glutamate <=> L-Selenomethionine + Tetrahydropteroyltri-L-glutamate (R09365, EC 2.1.1.13, 2.1.1.14). Catalysed by 5-methyltetrahydrofolate--homocysteine methyltransferase: Saro_3206, Saro_3207; 5-methyltetrahydropteroyltriglutamate--homocysteine methyltransferase: Saro_2409.
- L-Selenomethionine <=> Methaneselenol. L-Selenomethionine + H2O <=> Methaneselenol + Ammonia + 2-Oxobutanoate (R04770, EC 4.4.1.11). Catalysed by methionine-gamma-lyase: Saro_3503.
- L-Selenomethionine <=> Selenomethionyl-tRNA(Met). ATP + L-Selenomethionine + tRNA(Met) <=> AMP + Diphosphate + Selenomethionyl-tRNA(Met) (R04773, EC 6.1.1.10). Catalysed by methionyl-tRNA synthetase: Saro_1939.
- GA2 <=> Lactosylceramide. GA2 + H2O <=> Lactosylceramide + N-Acetyl-D-galactosamine (R03492, EC 3.2.1.52). Catalysed by hexosaminidase: Saro_2417.
- trans-3-Chloroacrylic acid <=> trans-3-Chloroallyl aldehyde. trans-3-Chloroallyl aldehyde + H2O <=> trans-3-Chloroacrylic acid + 2 H+ (R05237, EC 1.2.1.3). Catalysed by aldehyde dehydrogenase (NAD+): Saro_1104, Saro_1197, Saro_2599, Saro_2801, Saro_2938, Saro_3700.
- trans-3-Chloroallyl aldehyde <=> trans-3-Chloro-2-propene-1-ol. trans-3-Chloro-2-propene-1-ol + NAD+ <=> trans-3-Chloroallyl aldehyde + NADH + H+ (R05233, EC 1.1.1.1). Catalysed by S-(hydroxymethyl)glutathione dehydrogenase / alcohol dehydrogenase: Saro_0874, Saro_0995, Saro_3679; alcohol dehydrogenase, propanol-preferring: Saro_3463.
- cis-3-Chloroacrylic acid <=> cis-3-Chloroallyl aldehyde. cis-3-Chloroallyl aldehyde + H2O <=> cis-3-Chloroacrylic acid + 2 H+ (R05238, EC 1.2.1.3). Catalysed by aldehyde dehydrogenase (NAD+): Saro_1104, Saro_1197, Saro_2599, Saro_2801, Saro_2938, Saro_3700.
- cis-3-Chloroallyl aldehyde <=> cis-3-Chloro-2-propene-1-ol. cis-3-Chloro-2-propene-1-ol + NAD+ <=> cis-3-Chloroallyl aldehyde + NADH + H+ (R05234, EC 1.1.1.1). Catalysed by S-(hydroxymethyl)glutathione dehydrogenase / alcohol dehydrogenase: Saro_0874, Saro_0995, Saro_3679; alcohol dehydrogenase, propanol-preferring: Saro_3463.
- Chloroacetic acid <=> Chloroacetaldehyde. Chloroacetaldehyde + NAD+ + H2O <=> Chloroacetic acid + NADH + H+ (R05286, EC 1.2.1.3). Catalysed by aldehyde dehydrogenase (NAD+): Saro_1104, Saro_1197, Saro_2599, Saro_2801, Saro_2938, Saro_3700.
- Chloroacetic acid <=> Glycolate. Chloroacetic acid + H2O <=> Glycolate + Hydrochloric acid (R05287, EC 3.8.1.2). Catalysed by 2-haloacid dehalogenase: Saro_2947, Saro_3272.
- Adipyl-CoA <=> 5-Carboxy-2-pentenoyl-CoA. Adipyl-CoA + FAD <=> 5-Carboxy-2-pentenoyl-CoA + FADH2 (R06943, EC 1.3.99.-). Catalysed by acyl-CoA dehydrogenase: Saro_1224.
- 2-Chloromaleylacetate <=> 2-Maleylacetate. 2-Chloromaleylacetate + NADH <=> 2-Maleylacetate + NAD+ + Cl- (R05355, EC 1.3.1.32). Catalysed by maleylacetate reductase: Saro_2455.
- Fluorene <=> Fluoren-9-ol. Fluorene + Oxygen + NADH + H+ <=> Fluoren-9-ol + NAD+ + H2O (R05422, EC 1.14.12.12). Catalysed by naphthalene 1,2-dioxygenase subunit alpha: Saro_3901.
- cis-2-Chloro-4-carboxymethylenebut-2-en-1,4-olide <=> 2-Chloromaleylacetate. cis-2-Chloro-4-carboxymethylenebut-2-en-1,4-olide + H2O <=> 2-Chloromaleylacetate (R05511, EC 3.1.1.45). Catalysed by carboxymethylenebutenolidase: Saro_0139, Saro_2806.
- 4-Chlorocatechol <=> 5-Chloro-2-hydroxymuconic semialdehyde. 4-Chlorocatechol + Oxygen <=> 5-Chloro-2-hydroxymuconic semialdehyde (R05406, EC 1.13.11.2). Catalysed by catechol 2,3-dioxygenase: Saro_3857.
- Cobalt-precorrin 3 <=> Cobalt-precorrin 4. Cobalt-precorrin 3 + S-Adenosyl-L-methionine <=> Cobalt-precorrin 4 + S-Adenosyl-L-homocysteine (R05809, EC 2.1.1.131). Catalysed by precorrin-3B C17-methyltransferase / cobalt-factor III methyltransferase: Saro_0338.
- L-Allothreonine <=> Glycine. L-Allothreonine <=> Glycine + Acetaldehyde (R06171, EC 4.1.2.48). Catalysed by threonine aldolase: Saro_3267.
- (R,R)-Tartaric acid <=> 2-Hydroxy-3-oxosuccinate. (R,R)-Tartaric acid + NAD+ <=> 2-Hydroxy-3-oxosuccinate + NADH + H+ (R06180, EC 1.1.1.93). Catalysed by tartrate dehydrogenase/decarboxylase / D-malate dehydrogenase: Saro_2935, Saro_3895.
- 4'-Hydroxyacetophenone <=> 4-Hydroxyphenyl acetate. 4'-Hydroxyacetophenone + NADPH + H+ + Oxygen <=> 4-Hydroxyphenyl acetate + NADP+ + H2O (R06892, EC 1.14.13.84). Catalysed by 4-hydroxyacetophenone monooxygenase: Saro_2452.
- Anthracene <=> Anthracene-cis-1,2-dihydrodiol. Anthracene + Oxygen + NADH + H+ <=> Anthracene-cis-1,2-dihydrodiol + NAD+ (R07704, EC 1.14.12.12). Catalysed by naphthalene 1,2-dioxygenase subunit alpha: Saro_3901.
- 2-Fluorobenzoate <=> 2-Fluorocyclohexadiene-cis,cis-1,2-diol-1-carboxylate. 2-Fluorobenzoate + NADH + H+ + Oxygen <=> 2-Fluorocyclohexadiene-cis,cis-1,2-diol-1-carboxylate + NAD+ (R08100, EC 1.14.12.10). Catalysed by benzoate/toluate 1,2-dioxygenase subunit alpha: Saro_0538, Saro_1680, Saro_3864; benzoate/toluate 1,2-dioxygenase subunit beta: Saro_0539, Saro_3863.
- 3-Fluorobenzoate <=> 5-Fluorocyclohexadiene-cis,cis-1,2-diol-1-carboxylate. 3-Fluorobenzoate + NADH + H+ + Oxygen <=> 5-Fluorocyclohexadiene-cis,cis-1,2-diol-1-carboxylate + NAD+ (R08109, EC 1.14.12.10). Catalysed by benzoate/toluate 1,2-dioxygenase subunit alpha: Saro_0538, Saro_1680, Saro_3864; benzoate/toluate 1,2-dioxygenase subunit beta: Saro_0539, Saro_3863.
- 5-Fluorocyclohexadiene-cis,cis-1,2-diol-1-carboxylate <=> 4-Fluorocatechol. 5-Fluorocyclohexadiene-cis,cis-1,2-diol-1-carboxylate + NAD+ <=> 4-Fluorocatechol + NADH + CO2 + H+ (R08112, EC 1.3.1.25). Catalysed by dihydroxycyclohexadiene carboxylate dehydrogenase: Saro_0540, Saro_3837.
- 4-Fluorocatechol <=> 3-Fluoro-cis,cis-muconate. 4-Fluorocatechol + Oxygen <=> 3-Fluoro-cis,cis-muconate (R08115, EC 1.13.11.1). Catalysed by catechol 1,2-dioxygenase: Saro_3830.
- 3-Fluoro-cis,cis-muconate <=> 4-Fluoromuconolactone (R08116, EC 5.5.1.1). Catalysed by muconate cycloisomerase: Saro_3828.
- 4-Fluoromuconolactone <=> 2-Maleylacetate. 4-Fluoromuconolactone + H2O <=> 2-Maleylacetate + Hydrofluoric acid (R08121, EC 3.1.1.45). Catalysed by carboxymethylenebutenolidase: Saro_0139, Saro_2806.
- 4-Fluorobenzoate <=> 4-Fluorocyclohexadiene-cis,cis-1,2-diol-1-carboxylate. 4-Fluorobenzoate + NADH + H+ + Oxygen <=> 4-Fluorocyclohexadiene-cis,cis-1,2-diol-1-carboxylate + NAD+ (R08110, EC 1.14.12.10). Catalysed by benzoate/toluate 1,2-dioxygenase subunit alpha: Saro_0538, Saro_1680, Saro_3864; benzoate/toluate 1,2-dioxygenase subunit beta: Saro_0539, Saro_3863.
- 4-Fluorocyclohexadiene-cis,cis-1,2-diol-1-carboxylate <=> 4-Fluorocatechol. 4-Fluorocyclohexadiene-cis,cis-1,2-diol-1-carboxylate + NAD+ <=> 4-Fluorocatechol + NADH + CO2 + H+ (R08113, EC 1.3.1.25). Catalysed by dihydroxycyclohexadiene carboxylate dehydrogenase: Saro_0540, Saro_3837.
- Linamarin <=> Acetone cyanohydrin. Linamarin + H2O <=> Acetone cyanohydrin + beta-D-Glucose (R10040, EC 3.2.1.21). Catalysed by beta-glucosidase: Saro_1611, Saro_1719, Saro_1729, Saro_2419; beta-glucosidase: Saro_0542, Saro_0789.
- 2-Dehydro-3-deoxy-L-fuconate <=> 2,4-Diketo-3-deoxy-L-fuconate. 2-Dehydro-3-deoxy-L-fuconate + NAD+ <=> 2,4-Diketo-3-deoxy-L-fuconate + NADH + H+ (R10690, EC 1.1.1.434). Catalysed by 2-dehydro-3-deoxy-L-fuconate 4-dehydrogenase: Saro_2429.
- (S)-2-Aminobutanoate <=> 2-Oxobutanoate. (S)-2-Aminobutanoate + 2-Oxoglutarate <=> 2-Oxobutanoate + L-Glutamate (R10991, EC 2.6.1.42). Catalysed by branched-chain amino acid aminotransferase: Saro_2671.
- (S)-2-Aminobutanoate <=> gamma-L-Glutamyl-L-2-aminobutyrate. ATP + L-Glutamate + (S)-2-Aminobutanoate <=> ADP + Orthophosphate + gamma-L-Glutamyl-L-2-aminobutyrate (R10993, EC 6.3.2.2). Catalysed by glutamate---cysteine ligase: Saro_0949.
- gamma-L-Glutamyl-L-2-aminobutyrate <=> Ophthalmate. ATP + gamma-L-Glutamyl-L-2-aminobutyrate + Glycine <=> ADP + Orthophosphate + Ophthalmate (R10994, EC 6.3.2.3). Catalysed by glutathione synthase: Saro_2081.
- Acyl-[acyl-carrier protein] <=> Acyl phosphate. Acyl-[acyl-carrier protein] + Orthophosphate <=> Acyl phosphate + Acyl-carrier protein (R12240, EC 2.3.1.274). Catalysed by phosphate acyltransferase: Saro_2367.
- Daidzin <=> Daidzein. Daidzin + H2O <=> Daidzein + beta-D-Glucose (R13051, EC 3.2.1.21). Catalysed by beta-glucosidase: Saro_1611, Saro_1719, Saro_1729, Saro_2419; beta-glucosidase: Saro_0542, Saro_0789.
- Acyl-[acyl-carrier protein] + Malonyl-[acyl-carrier protein] <=> 3-Oxoacyl-[acyl-carrier protein] + CO2 + Acyl-carrier protein (R02768, EC 2.3.1.179). Catalysed by 3-oxoacyl-[acyl-carrier-protein] synthase II: Saro_1340.

Other genes on the map
- Saro_2578: cytochrome c oxidase, cbb3-type, subunit I [K00404; EC 7.1.1.9]
- Saro_2577: cytochrome c oxidase, cbb3-type, subunit II [K00405]
- Saro_2575: cytochrome c oxidase, cbb3-type, subunit III [K00406]
- Saro_2576: Cbb3-type cytochrome oxidase component [K00407]
- Saro_0678: Ubiquinol-cytochrome c reductase, iron-sulfur subunit [K00411; EC 7.1.1.8]
- Saro_0677: cytochrome b/b6-like protein [K00412]
- Saro_0676: cytochrome c1 [K00413]
- Saro_3596: nuclear transport factor 2 [K01822; EC 5.3.3.1]
- Saro_3765: nuclear transport factor 2 [K01822; EC 5.3.3.1]
- Saro_1316: ATP synthase F0 subcomplex A subunit [K02108]
- Saro_1318: H+-transporting two-sector ATPase, B/B' subunit [K02109]
- Saro_1319: H+-transporting two-sector ATPase, B/B' subunit [K02109]
- Saro_1317: ATP synthase F0 subcomplex C subunit [K02110]
- Saro_2400: ATP synthase F1 subcomplex alpha subunit [K02111; EC 7.1.2.2, 7.2.2.1]
- Saro_2402: ATP synthase F1 subcomplex beta subunit [K02112; EC 7.1.2.2, 7.2.2.1]
- Saro_2399: ATP synthase F1 subcomplex delta subunit [K02113]
- Saro_2403: ATP synthase F1 subcomplex epsilon subunit [K02114]
- Saro_2401: ATP synthase F1 subcomplex gamma subunit [K02115]
- Saro_0917: cytochrome c oxidase assembly protein CtaG/Cox11 [K02258]
- Saro_0914: Cytochrome-c oxidase [K02274; EC 7.1.1.9]
- Saro_0913: Cytochrome-c oxidase [K02275; EC 7.1.1.9]
- Saro_0918: cytochrome c oxidase, subunit III [K02276; EC 7.1.1.9]
- Saro_3849: ferredoxin [K02639]
- Saro_1127: Peptidoglycan glycosyltransferase [K03587; EC 3.4.16.4]
- Saro_3043: Monofunctional biosynthetic peptidoglycan transglycosylase [K03814; EC 2.4.99.28]
- Saro_2316: Peptidoglycan glycosyltransferase [K05366; EC 2.4.99.28, 3.4.16.4]
- Saro_3329: Penicillin-binding protein 1A [K05366; EC 2.4.99.28, 3.4.16.4]
- Saro_2131: peptidoglycan glycosyltransferase [K05515; EC 3.4.16.4]
- Saro_1942: Serine-type D-Ala-D-Ala carboxypeptidase [K07258; EC 3.4.16.4]
- Saro_0032: cytochrome c, class I [K08738]
- Saro_0468: cytochrome c, class I [K08738]
- Saro_0817: cytochrome c, class I [K08738]
- Saro_1723: cytochrome c, class I [K08738]
- Saro_3480: cytochrome c, class I [K08738]
- Saro_3817: cytochrome c, class I [K08738]
- Saro_2861: aminomethyltransferase [K15066; EC 2.1.1.341]
- Saro_2446: glycoside hydrolase, family 31 [K15922; EC 3.2.1.199]
- Saro_2443: Alkanesulfonate monooxygenase [K26058; EC 1.14.14.181]
- Saro_1147: ceramide reductase [K28561; EC 1.-.-.-]

The pathway described above: Metabolic pathways - Novosphingobium aromaticivorans
KEGG pathway nar01100

Modules complete in this genome
- Valine/isoleucine biosynthesis, pyruvate => valine / 2-oxobutanoate => isoleucine (M00019)
- Serine biosynthesis, glycerate-3P => serine (M00020)
- Cysteine biosynthesis, serine => cysteine (M00021)
- Shikimate pathway, phosphoenolpyruvate + erythrose-4P => chorismate (M00022)
- Tryptophan biosynthesis, chorismate => tryptophan (M00023)
- Phenylalanine biosynthesis, chorismate => phenylpyruvate => phenylalanine (M00024)
- Histidine biosynthesis, PRPP => histidine (M00026)
- Ornithine biosynthesis, glutamate => ornithine (M00028)
- De novo purine biosynthesis, PRPP + glutamine => IMP (M00048)
- Adenine ribonucleotide biosynthesis, IMP => ADP,ATP (M00049)
- Guanine ribonucleotide biosynthesis, IMP => GDP,GTP (M00050)
- Pyrimidine ribonucleotide biosynthesis, UMP => UDP/UTP,CDP/CTP (M00052)
- Cytochrome c oxidase, cbb3-type (M00156)
- Deoxyribonucleotide biosynthesis, ADP/GDP/CDP/UDP => dATP/dGTP/dCTP/dUTP (M00053)
- Tyrosine biosynthesis, chorismate => arogenate => tyrosine (M00040)
- beta-Oxidation, acyl-CoA synthesis (M00086)
- Glucuronate degradation, glucuronate => pyruvate + glyceraldehyde-3P (M00061)
- NADH:quinone oxidoreductase, prokaryotes (M00144)
- Succinate dehydrogenase, prokaryotes (M00149)
- Citrate cycle, first carbon oxidation, oxaloacetate => 2-oxoglutarate (M00010)
- Citrate cycle, second carbon oxidation, 2-oxoglutarate => oxaloacetate (M00011)
- Glyoxylate cycle (M00012)
- Glycolysis, core module involving three-carbon compounds (M00002)
- Gluconeogenesis, oxaloacetate => fructose-6P (M00003)
- PRPP biosynthesis, ribose-5P => PRPP (M00005)
- NAD biosynthesis, aspartate => quinolinate => NAD (M00115)
- Glutathione biosynthesis, glutamate => glutathione (M00118)
- Pentose phosphate pathway, non-oxidative phase, fructose-6P => ribose-5P (M00007)
- Entner-Doudoroff pathway, glucose-6P => glyceraldehyde-3P + pyruvate (M00008)
- Citrate cycle (TCA cycle, Krebs cycle) (M00009)
- Proline biosynthesis, glutamate => proline (M00015)
- Lysine biosynthesis, succinyl-DAP pathway, aspartate => lysine (M00016)
- Threonine biosynthesis, aspartate => homoserine => threonine (M00018)
- Coenzyme A biosynthesis, pantothenate => CoA (M00120)
- Cobalamin biosynthesis, cobyrinate a,c-diamide => cobalamin (M00122)
- Biotin biosynthesis, pimeloyl-ACP/CoA => biotin (M00123)
- Lycopene biosynthesis, geranylgeranyl-PP => lycopene (M00097)
- Propanoyl-CoA metabolism, propanoyl-CoA => succinyl-CoA (M00741)
- Cytochrome bc1 complex respiratory unit (M00151)
- Cytochrome c oxidase, prokaryotes (M00155)
- UDP-Glc biosynthesis, Glc => UDP-Glc (M00549)
- Glycine cleavage system (M00621)
- Galactose degradation, Leloir pathway, galactose => alpha-D-glucose-1P (M00632)
- Assimilatory nitrate reduction, nitrate => ammonia (M00531)
- UDP-Gal biosynthesis, Gal => UDP-Gal (M00554)
- Xylene degradation, xylene => methylbenzoate (M00537)
- Catechol ortho-cleavage, catechol => 3-oxoadipate (M00568)
- Isoleucine biosynthesis, threonine => 2-oxobutanoate => isoleucine (M00570)
- Catechol meta-cleavage, catechol => acetyl-CoA / 4-methylcatechol => propanoyl-CoA (M00569)
- F-type ATPase, prokaryotes and chloroplasts (M00157)
- Leucine biosynthesis, 2-oxoisovalerate => 2-oxoisocaproate (M00432)
- Fatty acid biosynthesis, initiation (M00082)
- Fatty acid biosynthesis, elongation (M00083)
- CAM (Crassulacean acid metabolism), dark (M00168)
- Pyruvate oxidation, pyruvate => acetyl-CoA (M00307)
- Phosphatidylethanolamine (PE) biosynthesis, PA => PS => PE (M00093)
- CAM (Crassulacean acid metabolism), light (M00169)
- Arginine biosynthesis, ornithine => arginine (M00844)
- dTDP-L-Rha biosynthesis, Glc-1P => dTDP-L-Rha (M00793)
- Glycogen biosynthesis, glucose-1P => glycogen/starch (M00854)
- Lipoic acid biosynthesis, plants and bacteria, octanoyl-ACP => dihydrolipoyl-E2/H (M00881)
- Molybdenum cofactor biosynthesis, GTP => molybdenum cofactor (M00880)
- Pyrimidine deoxyribonucleotide biosynthesis, UDP => dTTP (M00938)
- Proline degradation, proline => glutamate (M00970)
- Cobalamin biosynthesis, aerobic, uroporphyrinogen III => precorrin 2 => cobyrinate a,c-diamide (M00925)
- UDP-GlcNAc biosynthesis, prokaryotes, Fru-6P => UDP-GlcNAc (M00909)
- UDP-MurNAc biosynthesis, Fru-6P => UDP-MurNAc (M00995)
- UDP-GlcA/GalA biosynthesis, UDP-Glc => UDP-GlcA => UDP-GalA (M00999)
- UDP-ManNAcA biosynthesis, UDP-GlcNAc => UDP-ManNAcA (M01014)
- Zeaxanthin biosynthesis, lycopene => beta-carotene => zeaxanthin (M01045)
- GDP-Man biosynthesis, Fru-6P => GDP-Man (M01000)
